One subsystem of AGORA2 Escherichia coli MP021017 10, a genome-scale metabolic model of Escherichia coli MP021017 10, version 2.01: 28 reactions and 17 genes.

- 2-Octaprenyl-3-methyl-6-methoxy-1,4-benzoquinone + NADPH + O2 → H2O + NADP+ + 2-Octaprenyl-3-methyl-5-hydroxy-6-methoxy-1,4-benzoquinone in the cytosol. oxidoreductase (EC 1.14.13.-), encoded by 1116064.3.889_16.peg.
- S-Adenosyl-L-methionine + 2-Octaprenyl-3-methyl-5-hydroxy-6-methoxy-1,4-benzoquinone ⇌ S-Adenosyl-L-homocysteine + Ubiquinone-8 in the cytosol. 3-demethylubiquinone-9 3-o-methyltransferase (EC 2.1.1.64), encoded by 1116064.3.2730_11.peg or 1116064.3.2730_11.peg.
- S-Adenosyl-L-homocysteine + Menaquinol 7 + NADP+ → 2-Demethylmenaquinone 7 + S-Adenosyl-L-methionine + NADPH in the cytosol. S-adenosylmethione,2-demthylmenaquinone methyltransferase (menaquinone 7), no gene assigned.
- 2-Demethylmenaquinone 7 + CO2 + NADH + Diphosphate → 1,4-Dihydroxy-2-naphthoate + all-trans-Heptaprenyl diphosphate + NAD+ in the cytosol. 1,4-dihydroxy-2-naphthoate polyprenyltransferase (EC 2.5.1.74), no gene assigned.
- 1,4-Dihydroxy-2-naphthoate + all-trans-Octaprenyl diphosphate → 2-Demethylmenaquinone 8 + CO2 + H+ + Diphosphate in the cytosol. 1,4-dihydroxy-2-naphthoate octaprenyltransferase, encoded by 1116064.3.4688.peg.
- 2-Demethylmenaquinone 8 + S-Adenosyl-L-methionine ⇌ S-Adenosyl-L-homocysteine + H+ + Menaquinone 8 in the cytosol. S-adenosylmethione:2-demthylmenaquinone methyltransferase (menaquinone 8), encoded by 1116064.3.4585.peg.
- 1,4-Dihydroxy-2-naphthoate + H+ + all-trans-Octaprenyl diphosphate → 2-Demethylmenaquinol 8 + CO2 + Diphosphate in the cytosol. 1,4-dihydroxy-2-naphthoate octaprenyltransferase (EC 2.5.1.74), no gene assigned.
- 2-Demethylmenaquinol 8 + S-Adenosyl-L-methionine → S-Adenosyl-L-homocysteine + H+ + Menaquinol 8 in the cytosol. S-adenosylmethione:2-demthylmenaquinole methyltransferase (menaquinone 8) (EC 2.1.1.163), no gene assigned.
- 2-Octaprenyl-3-methyl-5-hydroxy-6-methoxy-1,4-benzoquinol + S-Adenosyl-L-methionine → S-Adenosyl-L-homocysteine + H+ + Ubiquinol-8 in the cytosol. 3-Dimethylubiquinonol 3-methyltransferase (EC 2.1.1.64), no gene assigned.
- 2-Octaprenyl-6-hydroxyphenol + S-Adenosyl-L-methionine → 2-Octaprenyl-6-methoxyphenol + S-Adenosyl-L-homocysteine + H+ in the cytosol. 2-octaprenyl-6-hydroxyphenol methylase (EC 2.1.1.222, 2.1.1.64), encoded by 1116064.3.2730_11.peg or 1116064.3.2730_11.peg.
- 2-Octaprenyl-6-methoxyphenol + O2 → 2-Octaprenyl-6-methoxy-1,4-benzoquinone + H2O in the cytosol. 2-octaprenyl-6-methoxyphenol hydroxylase (EC 1.14.13.-), encoded by 1116064.3.3522.peg.
- 2-Octaprenyl-6-methoxyphenol + 2 ATP + 3 H2O + NAD+ → 2-Octaprenyl-6-methoxy-1,4-benzoquinol + 2 ADP + 3 H+ + NADH + 2 phosphate in the cytosol. 2-octaprenyl-6-methoxyphenol hydroxylase (anaerobic) (EC 1.14.13.-), no gene assigned.
- 2-Octaprenyl-6-methoxy-1,4-benzoquinol + S-Adenosyl-L-methionine → 2-Octaprenyl-3-methyl-6-methoxy- 1,4-benzoquinol + S-Adenosyl-L-homocysteine + H+ in the cytosol. 2-Octaprenyl-6-methoxy-benzoquinol methylase (EC 2.1.1.201), no gene assigned.
- 2-Octaprenyl-3-methyl-6-methoxy- 1,4-benzoquinol + 2 ATP + 3 H2O + NAD+ → 2-Octaprenyl-3-methyl-5-hydroxy-6-methoxy-1,4-benzoquinol + 2 ADP + 3 H+ + NADH + 2 phosphate in the cytosol. 2-Octaprenyl-3-methyl-6-methoxy-1,4-benzoquinol hydroxylase (anaerobic) (EC 1.14.13.-), no gene assigned.
- chorismate → 4-hydroxybenzoate + Pyruvate in the cytosol. Chorismate pyruvate lyase (EC 4.1.3.40), encoded by 1116064.3.4805_1.peg.
- 4-hydroxybenzoate + all-trans-Octaprenyl diphosphate → 3-Octaprenyl-4-hydroxybenzoate + Diphosphate in the cytosol. Hydroxybenzoate octaprenyltransferase (EC 2.5.1.39), encoded by 1116064.3.4806_4.peg.
- 3-Octaprenyl-4-hydroxybenzoate + H+ → 2-Octaprenylphenol + CO2 in the cytosol. Octaprenyl-hydroxybenzoate decarboxylase (EC 4.1.1.-), encoded by 1116064.3.4593_6.peg.
- 2-Octaprenylphenol + H+ + NADPH + O2 → 2-Octaprenyl-6-hydroxyphenol + H2O + NADP+ in the cytosol. R04987 (EC 1.14.13.-), encoded by 1116064.3.3521.peg.
- 2-Octaprenylphenol + 2 ATP + 3 H2O + NAD+ → 2-Octaprenyl-6-hydroxyphenol + 2 ADP + 3 H+ + NADH + 2 phosphate in the cytosol. 2-Octaprenylphenol hydroxylase (anaerobic), no gene assigned.
- 2-Oxoglutarate + H+ + Isochorismate ⇌ 2-Succinyl-6-hydroxy-2,4-cyclohexadiene-1-carboxylate + CO2 + Pyruvate in the cytosol. 2 succinyl 6 hydroxy 2 4 cyclohexadiene 1 carboxylate synthase (EC 4.2.99.20, 2.2.1.9), no gene assigned.
- 2-Succinyl-6-hydroxy-2,4-cyclohexadiene-1-carboxylate → H2O + o-Succinylbenzoate in the cytosol. O-succinylbenzoate-CoA synthase (EC 4.2.1.-), encoded by 1116064.3.2763.peg.
- ATP + CoA + o-Succinylbenzoate → AMP + Diphosphate + O-Succinylbenzoyl-CoA in the cytosol. o-succinylbenzoate-CoA ligase (EC 6.2.1.26), encoded by 1116064.3.2762.peg.
- H+ + O-Succinylbenzoyl-CoA → 1,4-Dihydroxy-2-naphthoyl-CoA + H2O in the cytosol. 1,4-dihydroxy-2-naphthoyl-CoA synthase, encoded by ECMP02101710_RS10520.
- 1,4-Dihydroxy-2-naphthoyl-CoA + H2O → CoA + 1,4-Dihydroxy-2-naphthoate + H+ in the cytosol. 1,4-dihydroxy-2-naphthoyl-CoA hydrolase, encoded by 1116064.3.2003.peg.
- O-Succinylbenzoyl-CoA → CoA + 1,4-Dihydroxy-2-naphthoate in the cytosol. naphthoate synthase (EC 4.1.3.36), encoded by 1116064.3.2764.peg.
- chorismate ⇌ Isochorismate in the cytosol. isochorismate synthase (EC 5.4.99.6), encoded by 1116064.3.2767.peg.
- 2-Oxoglutarate + H+ + Isochorismate → 2-Succinyl-5-enolpyruvyl-6-hydroxy-3-cyclohexene-1-carboxylate + CO2 in the cytosol. 2-succinyl-5-enolpyruvyl-6-hydroxy-3-cyclohexene-1-carboxylic-acid synthase (EC 2.2.1.9), encoded by 1116064.3.2766.peg.
- 2-Succinyl-5-enolpyruvyl-6-hydroxy-3-cyclohexene-1-carboxylate → 2-Succinyl-6-hydroxy-2,4-cyclohexadiene-1-carboxylate + Pyruvate in the cytosol. 2-succinyl-6-hydroxy-2,4-cyclohexadiene-1-carboxylate synthase (EC 4.2.99.20), encoded by 1116064.3.2765.peg.

Subsystem: Ubiquinone and other terpenoid-quinone biosynthesis